Cobalamin transport and metabolism - Escherichia coli O6:K15:H31 536 (UPEC)
KEGG pathway ecp04980
Organism: Escherichia coli O6:K15:H31 536 (UPEC) (Prokaryotes > Bacteria > Enterobacteria > Escherichia)
Projected from a reference pathway through KEGG orthologs, so not all of it need apply to this organism.
Class: Organismal Systems > Digestive system

Interactions and regulation (reference wiring, genes placed by orthology):
  Key: -> activation, -| inhibition, => induced expression, =| repressed expression, --- binding, -+- dissociation, ..> indirect effect, -/- lost interaction, ... state change.
  Cobamide coenzyme -> ECP_2909 [MUT]

Genes:
  ECP_2909: putative conserved protein [K01847; EC 5.4.99.2]
  ECP_4228: 5-methyltetrahydrofolate-homocysteine methyltransferase [K00548; EC 2.1.1.13]
